One subsystem of Latilactobacillus_curvatus_ELA204033_testmultiplegenomes (TheMEMOLab/SalmonMicrobialGenomeAtlas_SMGA), a genome-scale metabolic model of Latilactobacillus curvatus: 49 reactions and 28 genes.
The model file names no subsystems; reactions are grouped by the subsystem or pathway that their identifiers have in BiGG, VMH, KEGG or MetaCyc, so a group may be only a fragment of its pathway.

1. ATP UDP phosphotransferase, EC 2.7.4.6
   ATP + UDP -> ADP + UTP  (cytosol)
   Genes: unknown gene

2. UTP cytidine 5 phosphotransferase, EC 2.7.1.48
   UTP + Cytidine -> H+ + UDP + CMP  (cytosol)
   Genes: Latilactobacillus_curvatus_ELA204033__testmultiplegenomes.RAST.CDS.164

3. UTP ammonia ligase ADP forming, EC 6.3.4.2
   ATP + Ammonium + UTP -> ADP + Phosphate + 2 H+ + CTP  (cytosol)
   Genes: Latilactobacillus_curvatus_ELA204033__testmultiplegenomes.RAST.CDS.1400

4. 2 Deoxyuridine 5 triphosphate oxydized thioredoxin 2 oxidoreductase, EC 1.17.4.2
   CTP + Reduced thioredoxin -> H2O + DCTP + Oxidized thioredoxin  (cytosol)
   Genes: Latilactobacillus_curvatus_ELA204033__testmultiplegenomes.RAST.CDS.80

5. dCTP uridine 5 phosphotransferase, EC 2.7.1.48
   Uridine + DCTP <-> H+ + UMP + DCDP  (cytosol)
   Genes: Latilactobacillus_curvatus_ELA204033__testmultiplegenomes.RAST.CDS.164

6. ATP dCMP phosphotransferase, EC 2.7.4.14, 2.7.4.25
   ATP + H+ + DCMP <-> ADP + DCDP  (cytosol)
   Genes: Latilactobacillus_curvatus_ELA204033__testmultiplegenomes.RAST.CDS.281

7. dCTP cytidine 5 phosphotransferase, EC 2.7.1.48
   Cytidine + DCTP <-> H+ + CMP + DCDP  (cytosol)
   Genes: Latilactobacillus_curvatus_ELA204033__testmultiplegenomes.RAST.CDS.164

8. ATP UMP phosphotransferase, EC 2.7.4.14, 2.7.4.22, 2.7.4.4
   ATP + H+ + UMP <-> ADP + UDP  (cytosol)
   Genes: Latilactobacillus_curvatus_ELA204033__testmultiplegenomes.RAST.CDS.1217

9. ITP uridine 5 phosphotransferase, EC 2.7.1.48
   ITP + Uridine <-> H+ + UMP + IDP  (cytosol)
   Genes: Latilactobacillus_curvatus_ELA204033__testmultiplegenomes.RAST.CDS.164

10. ITP cytidine 5 phosphotransferase, EC 2.7.1.48
   Cytidine + ITP <-> H+ + CMP + IDP  (cytosol)
   Genes: Latilactobacillus_curvatus_ELA204033__testmultiplegenomes.RAST.CDS.164

11. dATP uridine 5 phosphotransferase, EC 2.7.1.48
   Uridine + DATP <-> H+ + UMP + DADP  (cytosol)
   Genes: Latilactobacillus_curvatus_ELA204033__testmultiplegenomes.RAST.CDS.164

12. dATP cytidine 5 phosphotransferase, EC 2.7.1.48
   Cytidine + DATP <-> H+ + CMP + DADP  (cytosol)
   Genes: Latilactobacillus_curvatus_ELA204033__testmultiplegenomes.RAST.CDS.164

13. dGTP uridine 5 phosphotransferase, EC 2.7.1.48
   Uridine + DGTP <-> H+ + UMP + DGDP  (cytosol)
   Genes: Latilactobacillus_curvatus_ELA204033__testmultiplegenomes.RAST.CDS.164

14. dGTP cytidine 5 phosphotransferase, EC 2.7.1.48
   Cytidine + DGTP <-> H+ + CMP + DGDP  (cytosol)
   Genes: Latilactobacillus_curvatus_ELA204033__testmultiplegenomes.RAST.CDS.164

15. dUTP uridine 5 phosphotransferase, EC 2.7.1.48
   Uridine + DUTP <-> H+ + UMP + DUDP  (cytosol)
   Genes: Latilactobacillus_curvatus_ELA204033__testmultiplegenomes.RAST.CDS.164

16. ATP dUMP phosphotransferase, EC 2.7.4.4, 2.7.4.9
   ATP + H+ + DUMP <-> ADP + DUDP  (cytosol)
   Genes: Latilactobacillus_curvatus_ELA204033__testmultiplegenomes.RAST.CDS.623

17. dUTP cytidine 5 phosphotransferase, EC 2.7.1.48
   Cytidine + DUTP <-> H+ + CMP + DUDP  (cytosol)
   Genes: Latilactobacillus_curvatus_ELA204033__testmultiplegenomes.RAST.CDS.164

18. NADPH oxidized thioredoxin oxidoreductase, EC 1.6.4.5, 1.8.1.9
   H+ + NADPH + Oxidized thioredoxin <-> NADP+ + Reduced thioredoxin  (cytosol)
   Genes: Latilactobacillus_curvatus_ELA204033__testmultiplegenomes.RAST.CDS.354 or Latilactobacillus_curvatus_ELA204033__testmultiplegenomes.RAST.CDS.1595

19. 2 Deoxyuridine 5 triphosphate oxydized thioredoxin 2 oxidoreductase, EC 1.17.4.2
   UTP + Reduced thioredoxin -> H2O + DUTP + Oxidized thioredoxin  (cytosol)
   Genes: Latilactobacillus_curvatus_ELA204033__testmultiplegenomes.RAST.CDS.80

20. dUTP nucleotidohydrolase, EC 3.6.1.19, 3.6.1.23
   H2O + DUTP -> 2 H+ + Diphosphate + DUMP  (cytosol)
   Genes: Latilactobacillus_curvatus_ELA204033__testmultiplegenomes.RAST.CDS.427

21. 5 10 Methylenetetrahydrofolate dUMP C methyltransferase, EC 2.1.1.45
   5,10-Methylenetetrahydrofolate + DUMP -> 7,8-Dihydrofolate + DTMP  (cytosol)
   Genes: Latilactobacillus_curvatus_ELA204033__testmultiplegenomes.RAST.CDS.267

22. ATP dTMP phosphotransferase, EC 2.7.4.12, 2.7.4.13, 2.7.4.9
   ATP + H+ + DTMP <-> ADP + DTDP  (cytosol)
   Genes: Latilactobacillus_curvatus_ELA204033__testmultiplegenomes.RAST.CDS.623

23. ATP dTDP phosphotransferase, EC 2.7.4.6
   ATP + DTDP -> ADP + DTTP  (cytosol)
   Genes: unknown gene

24. dTTP cytidine 5 phosphotransferase, EC 2.7.1.48
   Cytidine + DTTP -> H+ + CMP + DTDP  (cytosol)
   Genes: Latilactobacillus_curvatus_ELA204033__testmultiplegenomes.RAST.CDS.164

25. dTTP uridine 5 phosphotransferase, EC 2.7.1.48
   Uridine + DTTP -> H+ + UMP + DTDP  (cytosol)
   Genes: Latilactobacillus_curvatus_ELA204033__testmultiplegenomes.RAST.CDS.164

26. 2 Deoxyuridine 5 diphosphate oxidized thioredoxin 2 oxidoreductase, EC 1.17.4.1
   UDP + Reduced thioredoxin -> H2O + DUDP + Oxidized thioredoxin  (cytosol)
   Genes: Latilactobacillus_curvatus_ELA204033__testmultiplegenomes.RAST.CDS.206 and Latilactobacillus_curvatus_ELA204033__testmultiplegenomes.RAST.CDS.205 and Latilactobacillus_curvatus_ELA204033__testmultiplegenomes.RAST.CDS.970

27. 2 Deoxycytidine diphosphate oxidized thioredoxin 2 oxidoreductase, EC 1.17.4.1
   CDP + Reduced thioredoxin -> H2O + DCDP + Oxidized thioredoxin  (cytosol)
   Genes: Latilactobacillus_curvatus_ELA204033__testmultiplegenomes.RAST.CDS.206 and Latilactobacillus_curvatus_ELA204033__testmultiplegenomes.RAST.CDS.205 and Latilactobacillus_curvatus_ELA204033__testmultiplegenomes.RAST.CDS.970

28. UTP L glutamine amido ligase ADP forming, EC 6.3.4.2
   ATP + H2O + L-Glutamine + UTP -> ADP + Phosphate + 2 H+ + L-Glutamate + CTP  (cytosol)
   Genes: Latilactobacillus_curvatus_ELA204033__testmultiplegenomes.RAST.CDS.1400

29. UTP uridine 5 phosphotransferase, EC 2.7.1.48
   UTP + Uridine -> H+ + UDP + UMP  (cytosol)
   Genes: Latilactobacillus_curvatus_ELA204033__testmultiplegenomes.RAST.CDS.164

30. ATP CMP phosphotransferase, EC 2.7.4.14, 2.7.4.25
   ATP + H+ + CMP <-> ADP + CDP  (cytosol)
   Genes: Latilactobacillus_curvatus_ELA204033__testmultiplegenomes.RAST.CDS.281

31. ATP cytidine 5 phosphotransferase, EC 2.7.1.-, 2.7.1.213, 2.7.1.48
   ATP + Cytidine -> ADP + H+ + CMP  (cytosol)
   Genes: Latilactobacillus_curvatus_ELA204033__testmultiplegenomes.RAST.CDS.164

32. GTP cytidine 5 phosphotransferase, EC 2.7.1.-, 2.7.1.48
   GTP + Cytidine -> H+ + GDP + CMP  (cytosol)
   Genes: Latilactobacillus_curvatus_ELA204033__testmultiplegenomes.RAST.CDS.164

33. hydrogen carbonate L glutamine amido ligase ADP forming carbamate phosphorylating, EC 6.3.5.5
   2 ATP + H2O + L-Glutamine + Bicarbonate -> 2 ADP + Phosphate + 2 H+ + L-Glutamate + Carbamoyl phosphate  (cytosol)
   Genes: Latilactobacillus_curvatus_ELA204033__testmultiplegenomes.RAST.CDS.219 and Latilactobacillus_curvatus_ELA204033__testmultiplegenomes.RAST.CDS.220

34. carbamoyl phosphate L aspartate carbamoyltransferase, EC 2.1.3.2
   Carbamoyl phosphate + L-Aspartate -> Phosphate + H+ + N-Carbamoyl-L-aspartate  (cytosol)
   Genes: Latilactobacillus_curvatus_ELA204033__testmultiplegenomes.RAST.CDS.217

35. S dihydroorotate amidohydrolase, EC 3.5.2.3
   H2O + dhor_S <-> H+ + N-Carbamoyl-L-aspartate  (cytosol)
   Genes: Latilactobacillus_curvatus_ELA204033__testmultiplegenomes.RAST.CDS.218

36. ATP uridine 5 phosphotransferase, EC 2.7.1.48
   ATP + Uridine -> ADP + H+ + UMP  (cytosol)
   Genes: Latilactobacillus_curvatus_ELA204033__testmultiplegenomes.RAST.CDS.164

37. GTP uridine 5 phosphotransferase, EC 2.7.1.48
   GTP + Uridine -> H+ + UMP + GDP  (cytosol)
   Genes: Latilactobacillus_curvatus_ELA204033__testmultiplegenomes.RAST.CDS.164

38. Uridine ribohydrolase, EC 3.2.2.3, 3.2.2.8
   H2O + Uridine <-> Uracil + D-Ribose  (cytosol)
   Genes: Latilactobacillus_curvatus_ELA204033__testmultiplegenomes.RAST.CDS.1109

39. Cytidine ribohydrolase, EC 3.2.2.3, 3.2.2.8
   H2O + Cytidine <-> Cytosine + D-Ribose  (cytosol)
   Genes: Latilactobacillus_curvatus_ELA204033__testmultiplegenomes.RAST.CDS.1109

40. Cytosine aminohydrolase, EC 3.5.4.1
   H2O + H+ + Cytosine -> Ammonium + Uracil  (cytosol)
   Genes: Latilactobacillus_curvatus_ELA204033__testmultiplegenomes.RAST.CDS.1389

41. UMP diphosphate phospho alpha D ribosyltransferase, EC 2.4.2.9
   5-Phospho-alpha-D-ribose 1-diphosphate + Uracil -> H+ + Diphosphate + UMP  (cytosol)
   Genes: Latilactobacillus_curvatus_ELA204033__testmultiplegenomes.RAST.CDS.541 and Latilactobacillus_curvatus_ELA204033__testmultiplegenomes.RAST.CDS.215

42. 5 Methylcytosine aminohydrolase, EC 3.5.4.1
   H2O + H+ + 5mtc -> Ammonium + Thymine  (cytosol)
   Genes: Latilactobacillus_curvatus_ELA204033__testmultiplegenomes.RAST.CDS.1389

43. ATP thymidine 5 phosphotransferase, EC 2.7.1.21
   ATP + Thymidine -> ADP + H+ + DTMP  (cytosol)
   Genes: Latilactobacillus_curvatus_ELA204033__testmultiplegenomes.RAST.CDS.546

44. dCMP aminohydrolase, EC 3.5.4.12
   H2O + H+ + DCMP -> Ammonium + DUMP  (cytosol)
   Genes: Latilactobacillus_curvatus_ELA204033__testmultiplegenomes.RAST.CDS.855

45. 2 Deoxycytidine 5 monophosphate phosphohydrolase, EC 3.1.3.-, 3.1.3.5
   H2O + DCMP -> Phosphate + Deoxycytidine  (cytosol)
   Genes: Latilactobacillus_curvatus_ELA204033__testmultiplegenomes.RAST.CDS.352

46. S dihydroorotate NAD plus oxidoreductase, EC 1.3.1.14, 1.3.3.2
   NAD+ + dhor_S <-> H+ + NADH + Orotate  (cytosol)
   Genes: Latilactobacillus_curvatus_ELA204033__testmultiplegenomes.RAST.CDS.221 or Latilactobacillus_curvatus_ELA204033__testmultiplegenomes.RAST.CDS.222

47. Orotidine 5 phosphate diphosphate phospho alpha D ribosyl transferase, EC 2.4.2.10
   5-Phospho-alpha-D-ribose 1-diphosphate + Orotate -> H+ + Diphosphate + Orotidine 5'-phosphate  (cytosol)
   Genes: Latilactobacillus_curvatus_ELA204033__testmultiplegenomes.RAST.CDS.224

48. orotidine 5 phosphate carboxy lyase UMP forming, EC 4.1.1.23
   H+ + Orotidine 5'-phosphate -> CO2 + UMP  (cytosol)
   Genes: Latilactobacillus_curvatus_ELA204033__testmultiplegenomes.RAST.CDS.223

49. ATP deoxyuridine 5 phosphotransferase, EC 2.7.1.21
   ATP + Deoxyuridine -> ADP + H+ + DUMP  (cytosol)
   Genes: Latilactobacillus_curvatus_ELA204033__testmultiplegenomes.RAST.CDS.546

Subsystem: Pyrimidine metabolism